methylaspartate cycle in an organism or community that the file does not name
Subsystem of Andres (Talon-Jost/SynCom), a genome-scale metabolic model of an organism or community that the file does not name. It holds 28 reactions and 18 genes.

- H2O + NAD + L-Glutamate ⇌ H+ + NH3 + NADH + 2-Oxoglutarate in the cytosol. L-Glutamate:NAD+ oxidoreductase (deaminating) (EC 1.4.1.3), encoded by gnl_DSMZ_unitig_0_quiver_consensus_6095055_6093730.
- NAD + L-Malate ⇌ H+ + NADH + Oxaloacetate in the cytosol. (S)-malate:NAD+ oxidoreductase (EC 1.1.1.37), no gene assigned.
- H2O + Acetyl-CoA + Oxaloacetate → H+ + CoA + Citrate in the cytosol. acetyl-CoA:oxaloacetate C-acetyltransferase (thioester-hydrolysing) (EC 2.3.3.3, 2.3.3.16, 2.3.3.1, 4.1.3.7), encoded by gnl_DSMZ_unitig_0_quiver_consensus_2026772_2027866.
- Citrate ⇌ Isocitrate in the cytosol. citrate hydroxymutase (EC 4.2.1.3, 4.2.1.4), encoded by gnl_DSMZ_unitig_0_quiver_consensus_2027995_2030502.
- NADP + Isocitrate → CO2 + 2-Oxoglutarate + NADPH in the cytosol. Isocitrate:NADP+ oxidoreductase (decarboxylating) (EC 1.1.1.42), encoded by gnl_DSMZ_unitig_0_quiver_consensus_4513080_4511827 or gnl_DSMZ_unitig_0_quiver_consensus_4513599_4515773.
- NADP + Isocitrate ⇌ H+ + NADPH + Oxalosuccinate in the cytosol. Isocitrate:NADP+ oxidoreductase (decarboxylating) (EC 1.1.1.42), encoded by gnl_DSMZ_unitig_0_quiver_consensus_4513080_4511827 or gnl_DSMZ_unitig_0_quiver_consensus_4513599_4515773.
- H+ + Oxalosuccinate → CO2 + 2-Oxoglutarate in the cytosol. oxalosuccinate carboxy-lyase (2-oxoglutarate-forming) (EC 1.1.1.42), encoded by gnl_DSMZ_unitig_0_quiver_consensus_4513080_4511827 or gnl_DSMZ_unitig_0_quiver_consensus_4513599_4515773.
- NADP + D-threo-Isocitric acid ⇌ H+ + NADPH + Oxalosuccinate in the cytosol. Isocitrate:NADP+ oxidoreductase (EC 1.1.1.42), encoded by gnl_DSMZ_unitig_0_quiver_consensus_4513080_4511827 or gnl_DSMZ_unitig_0_quiver_consensus_4513599_4515773.
- NADP + D-erythro-Isocitric acid ⇌ H+ + NADPH + Oxalosuccinate in the cytosol. Isocitrate:NADP+ oxidoreductase (EC 1.1.1.42), encoded by gnl_DSMZ_unitig_0_quiver_consensus_4513080_4511827 or gnl_DSMZ_unitig_0_quiver_consensus_4513599_4515773.
- Isocitrate ⇌ H2O + cis-Aconitate in the cytosol. isocitrate hydro-lyase (cis-aconitate-forming) (EC 4.2.1.3, 4.2.1.4), encoded by gnl_DSMZ_unitig_0_quiver_consensus_2027995_2030502.
- Citrate ⇌ H2O + cis-Aconitate in the cytosol. citrate hydro-lyase (cis-aconitate-forming) (EC 4.2.1.3, 4.2.1.4), encoded by gnl_DSMZ_unitig_0_quiver_consensus_2027995_2030502.
- D-threo-Isocitric acid ⇌ H2O + cis-Aconitate in the cytosol. isocitrate hydro-lyase (cis-aconitate-forming) (EC 4.2.1.3, 4.2.1.4), encoded by gnl_DSMZ_unitig_0_quiver_consensus_2027995_2030502.
- D-erythro-Isocitric acid ⇌ H2O + cis-Aconitate in the cytosol. isocitrate hydro-lyase (cis-aconitate-forming) (EC 4.2.1.3, 4.2.1.4), encoded by gnl_DSMZ_unitig_0_quiver_consensus_2027995_2030502.
- Citrate ⇌ D-threo-Isocitric acid in the cytosol. citrate hydroxymutase (EC 4.2.1.3, 4.2.1.4), encoded by gnl_DSMZ_unitig_0_quiver_consensus_2027995_2030502.
- NADP + D-threo-Isocitric acid → CO2 + 2-Oxoglutarate + NADPH in the cytosol. Isocitrate:NADP+ oxidoreductase (decarboxylating) (EC 1.1.1.42), encoded by gnl_DSMZ_unitig_0_quiver_consensus_4513080_4511827 or gnl_DSMZ_unitig_0_quiver_consensus_4513599_4515773.
- Citrate ⇌ D-erythro-Isocitric acid in the cytosol. citrate hydroxymutase (EC 4.2.1.3, 4.2.1.4), encoded by gnl_DSMZ_unitig_0_quiver_consensus_2027995_2030502.
- NADP + D-erythro-Isocitric acid → CO2 + 2-Oxoglutarate + NADPH in the cytosol. Isocitrate:NADP+ oxidoreductase (decarboxylating) (EC 1.1.1.42), encoded by gnl_DSMZ_unitig_0_quiver_consensus_4513080_4511827 or gnl_DSMZ_unitig_0_quiver_consensus_4513599_4515773.
- L-Malate ⇌ H2O + Fumarate in the cytosol. (S)-malate hydro-lyase (fumarate-forming) (EC 4.2.1.2), encoded by gnl_DSMZ_unitig_0_quiver_consensus_1055339_1056694 or gnl_DSMZ_unitig_0_quiver_consensus_4995186_4996556 or gnl_DSMZ_unitig_0_quiver_consensus_5563917_5565257 or gnl_DSMZ_unitig_0_quiver_consensus_6948567_6949952.
- Fumarate + Menaquinol 8 → Succinate + Menaquinone 8 in the cytosol. fumarate reductase (EC 1.3.5.1), encoded by gnl_DSMZ_unitig_0_quiver_consensus_1882516_1882881 or gnl_DSMZ_unitig_0_quiver_consensus_1882894_1884657 or gnl_DSMZ_unitig_0_quiver_consensus_1884676_1885365.
- ATP + CoA + Succinate ⇌ Phosphate + ADP + Succinyl-CoA in the cytosol. Succinate:CoA ligase (ADP-forming) (EC 6.2.1.5), encoded by gnl_DSMZ_unitig_0_quiver_consensus_1891498_1892661 and gnl_DSMZ_unitig_0_quiver_consensus_1892664_1893524.
- Succinate + Ubiquinone-8 → Fumarate + Ubiquinol-8 in the cytosol. fumarate reductase complex (i.e. FRD, involved in anaerobic respiration, repressed in aerobic respiration) (EC 1.3.5.1), encoded by gnl_DSMZ_unitig_0_quiver_consensus_1882516_1882881 or gnl_DSMZ_unitig_0_quiver_consensus_1882894_1884657 or gnl_DSMZ_unitig_0_quiver_consensus_1884676_1885365.
- Fumarate + 2-Demethylmenaquinol 8 → Succinate + 2-Demethylmenaquinone 8 in the cytosol. fumarate reductase (EC 1.3.5.1), encoded by gnl_DSMZ_unitig_0_quiver_consensus_1882516_1882881 or gnl_DSMZ_unitig_0_quiver_consensus_1882894_1884657 or gnl_DSMZ_unitig_0_quiver_consensus_1884676_1885365.
- Succinate + Ubiquinone-6 → Fumarate + Ubiquinol-6 in the cytosol. Succinic dehydrogenase (EC 1.3.5.1), encoded by gnl_DSMZ_unitig_0_quiver_consensus_1882516_1882881 or gnl_DSMZ_unitig_0_quiver_consensus_1882894_1884657 or gnl_DSMZ_unitig_0_quiver_consensus_1884676_1885365.
- Fumarate [cytosol] + mql7 [extracellular space] ⇌ Succinate [cytosol] + Menaquinone 7 [extracellular space]. succinate dehydrogenase (menaquinol 7:0 proton) (EC 1.3.5.1), encoded by gnl_DSMZ_unitig_0_quiver_consensus_1882516_1882881 or gnl_DSMZ_unitig_0_quiver_consensus_1882894_1884657 or gnl_DSMZ_unitig_0_quiver_consensus_1884676_1885365.
- Fumarate [cytosol] + methymenaquinol 7 [extracellular space] → Succinate [cytosol] + methylmenaquinone 7 [extracellular space]. succinate dehydrogenase (methylmenaquinol 7: 0proton) (EC 1.3.5.1), encoded by gnl_DSMZ_unitig_0_quiver_consensus_1882516_1882881 or gnl_DSMZ_unitig_0_quiver_consensus_1882894_1884657 or gnl_DSMZ_unitig_0_quiver_consensus_1884676_1885365.
- ATP + H2CO3 + Propionyl-CoA → Phosphate + H+ + ADP + D-methylmalonyl-CoA in the cytosol. Propanoyl-CoA:carbon-dioxide ligase (ADP-forming) (EC 6.4.1.3), encoded by (gnl_DSMZ_unitig_0_quiver_consensus_4566761_4568365 or gnl_DSMZ_unitig_0_quiver_consensus_4838445_4840058) and (gnl_DSMZ_unitig_0_quiver_consensus_4569204_4571144 or gnl_DSMZ_unitig_0_quiver_consensus_4842113_4844071).
- H+ + ATP + CoA + Itaconate ⇌ Phosphate + ADP + Itaconyl-CoA in the cytosol. Itaconate:CoA ligase (ADP-forming) (EC 6.2.1.5), encoded by gnl_DSMZ_unitig_0_quiver_consensus_1891498_1892661 and gnl_DSMZ_unitig_0_quiver_consensus_1892664_1893524.
- 4 H+ + ATP + H2CO3 + Butyryl-CoA → Phosphate + ADP + Ethylmalonyl-CoA in the cytosol. butanoyl-CoA:carbon-dioxide ligase (ADP-forming) (EC 6.4.1.3), encoded by (gnl_DSMZ_unitig_0_quiver_consensus_4566761_4568365 or gnl_DSMZ_unitig_0_quiver_consensus_4838445_4840058) and (gnl_DSMZ_unitig_0_quiver_consensus_4569204_4571144 or gnl_DSMZ_unitig_0_quiver_consensus_4842113_4844071).